metaCycRxns (SysBioChalmers/RAVEN): heme degradation V
Organism: an organism or community that the file does not name
3 reactions.

1. RXN-18337, EC 2.1.1.342
   Heme + 2 Reduced-flavodoxins + 2 S-Adenosyl-L-methionine → S-Adenosyl-homocysteine + 5'-Deoxyadenosine + (4Z,10Z,14E)-8,12-bis(2-carboxyethyl)-3,7,13,18-tetramethyl-1,2,17-trivinyl-23,24-dihydrobilin + Fe2+ + L-Methionine + 2 Oxidized-flavodoxins

2. RXN-18464
   (4Z,10Z,14E)-8,12-bis(2-carboxyethyl)-3,7,13,18-tetramethyl-1,2,17-trivinyl-23,24-dihydrobilin + NADPH + H+ → beta-anaerubin + NADP

3. RXN-18463
   (4Z,10Z,14E)-8,12-bis(2-carboxyethyl)-3,7,13,18-tetramethyl-1,2,17-trivinyl-23,24-dihydrobilin + NADPH + H+ → delta-anaerubin + NADP